A KEGG organism pathway
Organism: Staphylococcus aureus 502A (Prokaryotes > Bacteria > Bacilli > Staphylococcus)
Genes are placed on KEGG's reference pathway by orthology. The organism may not use every step.

## Reaction sequence 1
(1) Acetyl-CoA + Oxaloacetate <=> Citrate. Citrate + CoA <=> Acetyl-CoA + H2O + Oxaloacetate (R00351, EC 2.3.3.5). Catalysed by 2-methylcitrate synthase: CH52_10630.
(2) Citrate <=> Isocitrate. Citrate <=> cis-Aconitate + H2O (R01325, EC 4.2.1.3). Catalysed by aconitate hydratase A / 2-methylisocitrate dehydratase: CH52_12315. Then: Isocitrate <=> cis-Aconitate + H2O (R01900, EC 4.2.1.3). Catalysed by aconitate hydratase A / 2-methylisocitrate dehydratase: CH52_12315. Alternatively: Citrate <=> Isocitrate (R01324, EC 4.2.1.3). Catalysed by aconitate hydratase A / 2-methylisocitrate dehydratase: CH52_12315.
(3) Isocitrate => 2-Oxoglutarate. Isocitrate + NADP+ <=> Oxalosuccinate + NADPH + H+ (R01899, EC 1.1.1.42). Catalysed by isocitrate dehydrogenase: CH52_10635. Then: Oxalosuccinate <=> 2-Oxoglutarate + CO2 (R00268, EC 1.1.1.42). Catalysed by isocitrate dehydrogenase: CH52_10635. Alternatively: Isocitrate + NADP+ <=> 2-Oxoglutarate + CO2 + NADPH + H+ (R00267, EC 1.1.1.42). Catalysed by isocitrate dehydrogenase: CH52_10635.
(4) 2-Oxoglutarate + Enzyme N6-(lipoyl)lysine => [Dihydrolipoyllysine-residue succinyltransferase] S-succinyldihydrolipoyllysine. 2-Oxoglutarate + Thiamin diphosphate <=> 3-Carboxy-1-hydroxypropyl-ThPP + CO2 (R00621, EC 1.2.4.2). Catalysed by 2-oxoglutarate dehydrogenase E1 component: CH52_12000. Then: 3-Carboxy-1-hydroxypropyl-ThPP + Enzyme N6-(lipoyl)lysine <=> [Dihydrolipoyllysine-residue succinyltransferase] S-succinyldihydrolipoyllysine + Thiamin diphosphate (R03316, EC 1.2.4.2). Catalysed by 2-oxoglutarate dehydrogenase E1 component: CH52_12000. Alternatively: 2-Oxoglutarate + Enzyme N6-(lipoyl)lysine <=> [Dihydrolipoyllysine-residue succinyltransferase] S-succinyldihydrolipoyllysine + CO2 (R01700, EC 1.2.4.2). Catalysed by 2-oxoglutarate dehydrogenase E1 component: CH52_12000.
(5) [Dihydrolipoyllysine-residue succinyltransferase] S-succinyldihydrolipoyllysine <=> Succinyl-CoA + Enzyme N6-(dihydrolipoyl)lysine. Succinyl-CoA + Enzyme N6-(dihydrolipoyl)lysine <=> CoA + [Dihydrolipoyllysine-residue succinyltransferase] S-succinyldihydrolipoyllysine (R02570, EC 2.3.1.61). Catalysed by 2-oxoglutarate dehydrogenase E2 component (dihydrolipoamide succinyltransferase): CH52_12005.
(6) Enzyme N6-(dihydrolipoyl)lysine <=> Enzyme N6-(lipoyl)lysine. Enzyme N6-(dihydrolipoyl)lysine + NAD+ <=> Enzyme N6-(lipoyl)lysine + NADH + H+ (R07618, EC 1.8.1.4). Catalysed by dihydrolipoyl dehydrogenase: CH52_00405, CH52_11475.
- Alternative to steps 4-5: 2-Oxoglutarate <=> Succinyl-CoA. 2 Reduced ferredoxin + Succinyl-CoA + CO2 + 2 H+ <=> 2 Oxidized ferredoxin + 2-Oxoglutarate + CoA (R01197, EC 1.2.7.11, 1.2.7.3). Catalysed by 2-oxoglutarate/2-oxoacid ferredoxin oxidoreductase subunit alpha: CH52_12640; 2-oxoglutarate/2-oxoacid ferredoxin oxidoreductase subunit beta: CH52_12635.
(7) Succinyl-CoA <=> Succinate. ATP + Succinate + CoA <=> ADP + Orthophosphate + Succinyl-CoA (R00405, EC 6.2.1.5). Catalysed by succinyl-CoA synthetase alpha subunit: CH52_12855; succinyl-CoA synthetase beta subunit: sucC (CH52_12860).
(8) Succinate <=> Fumarate. Quinone + Succinate <=> Hydroquinone + Fumarate (R02164, EC 1.3.5.1). Catalysed by succinate dehydrogenase flavoprotein subunit: sdhA (CH52_13355); succinate dehydrogenase iron-sulfur subunit: sdhB (CH52_13350); succinate dehydrogenase cytochrome b subunit: CH52_13360.
(9) Fumarate <=> (S)-Malate. (S)-Malate <=> Fumarate + H2O (R01082, EC 4.2.1.2). Catalysed by fumarate hydratase, class II: CH52_09825.
(10) (S)-Malate => Oxaloacetate. (S)-Malate + Quinone <=> Oxaloacetate + Hydroquinone (R00361, EC 1.1.5.4). Catalysed by malate dehydrogenase (quinone): CH52_05970, CH52_07150.

## Reaction sequence 2
(1) Pyruvate + Thiamin diphosphate => 2-(alpha-Hydroxyethyl)thiamine diphosphate. Pyruvate + Thiamin diphosphate <=> 2-(alpha-Hydroxyethyl)thiamine diphosphate + CO2 (R00014, EC 1.2.4.1). Catalysed by pyruvate dehydrogenase E1 component subunit alpha: CH52_00420; pyruvate dehydrogenase E1 component subunit beta: CH52_00415.
(2) 2-(alpha-Hydroxyethyl)thiamine diphosphate + Enzyme N6-(lipoyl)lysine <=> [Dihydrolipoyllysine-residue acetyltransferase] S-acetyldihydrolipoyllysine + Thiamin diphosphate (R03270, EC 1.2.4.1). Catalysed by pyruvate dehydrogenase E1 component subunit alpha: CH52_00420; pyruvate dehydrogenase E1 component subunit beta: CH52_00415.
(3) [Dihydrolipoyllysine-residue acetyltransferase] S-acetyldihydrolipoyllysine <=> Acetyl-CoA + Enzyme N6-(dihydrolipoyl)lysine. Acetyl-CoA + Enzyme N6-(dihydrolipoyl)lysine <=> CoA + [Dihydrolipoyllysine-residue acetyltransferase] S-acetyldihydrolipoyllysine (R02569, EC 2.3.1.12). Catalysed by pyruvate dehydrogenase E2 component (dihydrolipoyllysine-residue acetyltransferase): CH52_00410.
- Alternative to steps 1-3: Pyruvate => Acetyl-CoA. Pyruvate + CoA + NAD+ <=> Acetyl-CoA + CO2 + NADH + H+ (R00209, EC 1.2.1.104). Catalysed by pyruvate dehydrogenase E1 component subunit alpha: CH52_00420; pyruvate dehydrogenase E1 component subunit beta: CH52_00415; dihydrolipoyl dehydrogenase: CH52_00405, CH52_11475; pyruvate dehydrogenase E2 component (dihydrolipoyllysine-residue acetyltransferase): CH52_00410. Alternatively: 2 Reduced ferredoxin + Acetyl-CoA + CO2 + 2 H+ <=> 2 Oxidized ferredoxin + Pyruvate + CoA (R01196, EC 1.2.7.11). Catalysed by 2-oxoglutarate/2-oxoacid ferredoxin oxidoreductase subunit alpha: CH52_12640; 2-oxoglutarate/2-oxoacid ferredoxin oxidoreductase subunit beta: CH52_12635.
(4) Enzyme N6-(dihydrolipoyl)lysine <=> Enzyme N6-(lipoyl)lysine. Reaction R07618 (CH52_00405, CH52_11475), as in step 6 of reaction sequence 1.

## Further reactions
- Oxaloacetate => Phosphoenolpyruvate. ATP + Oxaloacetate <=> ADP + Phosphoenolpyruvate + CO2 (R00341, EC 4.1.1.49). Catalysed by phosphoenolpyruvate carboxykinase (ATP): CH52_10165.
- Pyruvate => Oxaloacetate. ATP + Pyruvate + HCO3- <=> ADP + Orthophosphate + Oxaloacetate (R00344, EC 6.4.1.1). Catalysed by pyruvate carboxylase: CH52_00315.

## Compounds on the reference map, across all species
Pyruvate; Acetyl-CoA; 2-Oxoglutarate; Oxaloacetate; Succinate; Thiamin diphosphate; Phosphoenolpyruvate; Succinyl-CoA; Fumarate; (S)-Malate; Citrate; Isocitrate; cis-Aconitate; 2-(alpha-Hydroxyethyl)thiamine diphosphate; Oxalosuccinate; 3-Carboxy-1-hydroxypropyl-ThPP; Enzyme N6-(lipoyl)lysine; Enzyme N6-(dihydrolipoyl)lysine; [Dihydrolipoyllysine-residue succinyltransferase] S-succinyldihydrolipoyllysine; [Dihydrolipoyllysine-residue acetyltransferase] S-acetyldihydrolipoyllysine

This pathway is Citrate cycle (TCA cycle) - Staphylococcus aureus 502A.
KEGG pathway saud00020
Class: Metabolism > Carbohydrate metabolism

The citrate cycle (TCA cycle, Krebs cycle) is an important aerobic pathway for the final steps of the oxidation of carbohydrates and fatty acids. The cycle starts with acetyl-CoA, the activated form of acetate, derived from glycolysis and pyruvate oxidation for carbohydrates and from beta oxidation of fatty acids. The two-carbon acetyl group in acetyl-CoA is transferred to the four-carbon compound of oxaloacetate to form the six-carbon compound of citrate. In a series of reactions two carbons in citrate are oxidized to CO2 and the reaction pathway supplies NADH for use in the oxidative phosphorylation and other metabolic processes. The pathway also supplies important precursor metabolites including 2-oxoglutarate. At the end of the cycle the remaining four-carbon part is transformed back to oxaloacetate. According to the genome sequence data, many organisms seem to lack genes for the full cycle, but contain genes for specific segments.

## Modules complete in this genome
- Citrate cycle, first carbon oxidation, oxaloacetate => 2-oxoglutarate (M00010)
- Citrate cycle, second carbon oxidation, 2-oxoglutarate => oxaloacetate (M00011)
- Gluconeogenesis, oxaloacetate => fructose-6P (M00003)
- Citrate cycle (TCA cycle, Krebs cycle) (M00009)
- Pyruvate oxidation, pyruvate => acetyl-CoA (M00307)

## Related pathways
- Glycolysis / Gluconeogenesis; Ascorbate and aldarate metabolism; Fatty acid biosynthesis; Fatty acid degradation; Oxidative phosphorylation; Arginine biosynthesis; Alanine, aspartate and glutamate metabolism; Valine, leucine and isoleucine degradation; Tyrosine metabolism; D-Amino acid metabolism; Glyoxylate and dicarboxylate metabolism
